Fatty Acid Metabolism in an organism or community that the file does not name
Subsystem of SRR9275458.asm1 (Gibbons-Lab/2021_microbiome_course_data), a genome-scale metabolic model of an organism or community that the file does not name. It holds 21 reactions and 8 genes.
The model file names no subsystems; reactions are grouped by the subsystem or pathway that their identifiers have in BiGG, VMH, KEGG or MetaCyc, so a group may be only a fragment of its pathway.

reaction | equation | compartment | EC | gene rule | PMID
24DECOAR: 2 4 dienoyl CoA reductase | 2 trans 4 cis decadienoyl CoA + H+ + Nicotinamide adenine dinucleotide phosphate - reduced => Trans-Dec-2-enoyl-CoA + Nicotinamide adenine dinucleotide phosphate | cytosol | - | k141_9_26 | -
FACOAE1829Z12Z: Linoleoyl-CoA hydrolase (18:2(9Z,12Z)) | H2O + Linoleic coenzyme A => Coenzyme A + H+ + Linoleic acid (all cis C18:2) n-6 | cytosol | 3.1.2.2 | k141_15_281 | -
FACOAL141: Fatty acid  CoA ligase  tetradecenoate | ATP + Coenzyme A + Tetradecenoate (n-C14:1) => AMP + Diphosphate + Tetradecenoyl-CoA (n-C14:1CoA) | cytosol | 6.2.1.3 | k141_26_33 or k141_26_92 or k141_2_28 | -
FACOAL60i: Fatty acid  CoA ligase  hexanoate | ATP + Coenzyme A + Hexanoate (n-C6:0) => AMP + Hexanoyl-CoA (n-C6:0CoA) + Diphosphate | cytosol | - | - | -
HMR_0260: Palmitoyl Coenzyme A Hydrolase | H2O + Vaccenyl coenzyme A => Coenzyme A + H+ + Vaccenic acid | cytosol | - | k141_15_281 | -
MCD: Malonyl-CoA Decarboxylase cytoplasmic | H+ + Malonyl CoA => Acetyl-CoA + CO2 | cytosol | 4.1.1.9 | k141_10_135 and k141_10_136 | -
FAS80_L: Fatty acid synthase  n C80   lumped reaction | Acetyl-CoA + 8 H+ + 3 Malonyl CoA + 6 Nicotinamide adenine dinucleotide phosphate - reduced => 3 CO2 + 4 Coenzyme A + 2 H2O + 6 Nicotinamide adenine dinucleotide phosphate + Octanoate (n-C8:0) | cytosol | 2.3.1.85 | k141_10_134 | -
FAS100: Fatty acid synthase  n C100 | 3 H+ + Malonyl CoA + 2 Nicotinamide adenine dinucleotide phosphate - reduced + Octanoate (n-C8:0) => CO2 + Coenzyme A + Decanoate (n-C10:0) + H2O + 2 Nicotinamide adenine dinucleotide phosphate | cytosol | 2.3.1.85 | k141_10_134 | -
FAS120: Fatty acid synthase  n C120 | Decanoate (n-C10:0) + 3 H+ + Malonyl CoA + 2 Nicotinamide adenine dinucleotide phosphate - reduced => CO2 + Coenzyme A + Dodecanoate (n-C12:0) + H2O + 2 Nicotinamide adenine dinucleotide phosphate | cytosol | 2.3.1.85 | k141_10_134 | -
FAS140: Fatty acid synthase  n C140 | Dodecanoate (n-C12:0) + 3 H+ + Malonyl CoA + 2 Nicotinamide adenine dinucleotide phosphate - reduced => CO2 + Coenzyme A + H2O + 2 Nicotinamide adenine dinucleotide phosphate + Tetradecanoate (n-C14:0) | cytosol | 2.3.1.85 | k141_10_134 | -
FAS160: Fatty acid synthase  n C160 | 3 H+ + Malonyl CoA + 2 Nicotinamide adenine dinucleotide phosphate - reduced + Tetradecanoate (n-C14:0) => CO2 + Coenzyme A + H2O + Hexadecanoate (n-C16:0) + 2 Nicotinamide adenine dinucleotide phosphate | cytosol | 2.3.1.85 | k141_10_134 | -
FAS180: Fatty acid synthase  n C180 | 3 H+ + Hexadecanoate (n-C16:0) + Malonyl CoA + 2 Nicotinamide adenine dinucleotide phosphate - reduced => CO2 + Coenzyme A + H2O + 2 Nicotinamide adenine dinucleotide phosphate + Octadecanoate (n-C18:0) | cytosol | 2.3.1.85 | k141_10_134 | -
FAO3: Fatty acid oxidation (octadecanoate) | ATP + 9 Coenzyme A + 8 Flavin adenine dinucleotide oxidized + 8 H2O + 8 Nicotinamide adenine dinucleotide + Octadecanoate (n-C18:0) => 9 Acetyl-CoA + AMP + 8 Flavin adenine dinucleotide reduced + 8 H+ + 8 Nicotinamide adenine dinucleotide - reduced + Diphosphate | cytosol | - | - | -
FAS181: Fatty acid synthase  n C181 | 4 H+ + Hexadecanoate (n-C16:0) + Malonyl CoA + 3 Nicotinamide adenine dinucleotide phosphate - reduced + O2 => CO2 + Coenzyme A + 3 H2O + 3 Nicotinamide adenine dinucleotide phosphate + Octadecenoate (n-C18:1) | cytosol | - | k141_10_134 | -
FAS161: Fatty acid synthase  n C161 | 4 H+ + Malonyl CoA + 3 Nicotinamide adenine dinucleotide phosphate - reduced + O2 + Tetradecanoate (n-C14:0) => CO2 + Coenzyme A + 3 H2O + Hexadecenoate (n-C16:1) + 3 Nicotinamide adenine dinucleotide phosphate | cytosol | - | k141_10_134 | -
FAO11 | ATP + 8 Coenzyme A + 6 Flavin adenine dinucleotide oxidized + 7 H2O + Hexadecenoate (n-C16:1) + 7 Nicotinamide adenine dinucleotide => 8 Acetyl-CoA + AMP + 6 Flavin adenine dinucleotide reduced + 7 H+ + 7 Nicotinamide adenine dinucleotide - reduced + Diphosphate | cytosol | - | - | -
HMR_0188: Long-Chain-Fatty-Acid Coenzyme A Ligase | ATP + Coenzyme A + Dodecanoate (n-C12:0) => AMP + Dodecanoyl-CoA (n-C12:0CoA) + Diphosphate | cytosol | - | k141_26_33 or k141_26_92 or k141_2_28 | -
FACOAE50: Fatty acid CoA thioesterase  pentanoate | H2O + Pentanoyl-CoA => Coenzyme A + H+ + Pentanoate | cytosol | - | k141_15_281 | -
FACOAL50i: Fatty acid  CoA ligase  pentanoate | ATP + Coenzyme A + Pentanoate => AMP + Diphosphate + Pentanoyl-CoA | cytosol | - | - | -
FACOAE70: Fatty acid CoA thioesterase  heptanoate | H2O + Heptanoyl-COA => Coenzyme A + H+ + Heptanoate | cytosol | - | k141_15_281 | -
FACOAL_70_c: Acyl-CoA synthetase (7:0) | ATP + Coenzyme A + Heptanoate => AMP + Heptanoyl-COA + Diphosphate | cytosol | - | k141_26_33 or k141_2_28 | -

Genes: k141_9_26, k141_15_281, k141_26_33, k141_26_92, k141_2_28, k141_10_134, k141_10_135, k141_10_136